Transport in Campylobacter jejuni subsp. jejuni
Subsystem of Campylobacter jejuni subsp. jejuni CF93-6 (ModelSEED/ProjectNotebooks), a genome-scale metabolic model of Campylobacter jejuni subsp. jejuni. It holds 55 reactions and 69 genes.
The model file names no subsystems; reactions are grouped by the subsystem or pathway that their identifiers have in BiGG, VMH, KEGG or MetaCyc, so a group may be only a fragment of its pathway.

1. L-Valine-ABC transport (rxn05168), EC 3.6.3.22
   H2O [cytosol] + ATP [cytosol] + L-Valine [extracellular space] -> L-Valine [cytosol] + Phosphate [cytosol] + ADP [cytosol] + H+ [cytosol]
   Genes: peg_1099 or peg_1098 or peg_1103 or peg_1101 or peg_1100

2. L-Leucine-ABC transport (rxn05161), EC 3.6.3.22
   H2O [cytosol] + ATP [cytosol] + L-Leucine [extracellular space] -> Phosphate [cytosol] + ADP [cytosol] + H+ [cytosol] + L-Leucine [cytosol]
   Genes: peg_1099 or peg_1098 or peg_1103 or peg_1102 or peg_1101 or peg_1100

3. L-Isoleucine-ABC transport (rxn05179), EC 3.6.3.22
   H2O [cytosol] + ATP [cytosol] + L-Isoleucine [extracellular space] -> L-Isoleucine [cytosol] + Phosphate [cytosol] + ADP [cytosol] + H+ [cytosol]
   Genes: peg_1099 or peg_1098 or peg_1103 or peg_1101 or peg_1100

4. Spermidine-ABC transport (rxn05175), EC 3.6.3.31
   Spermidine [extracellular space] + H2O [cytosol] + ATP [cytosol] -> Spermidine [cytosol] + Phosphate [cytosol] + ADP [cytosol] + H+ [cytosol]
   Genes: GAP

5. D-Methionine-ABC transport (rxn05183), EC 7.4.2.j
   H2O [cytosol] + ATP [cytosol] + D-Methionine [extracellular space] -> Phosphate [cytosol] + ADP [cytosol] + H+ [cytosol] + D-Methionine [cytosol]
   Genes: peg_954 or peg_955 or peg_956 or peg_18 or peg_952 or peg_953

6. potassium transport out via proton antiport (rxn05596), EC 2.A.37.-.-
   H+ [extracellular space] + K+ [cytosol] <-> K+ [extracellular space] + H+ [cytosol]
   Genes: peg_493 or peg_494

7. EX_pro_L_e (rxn10945)
   L-Proline [extracellular space] <-> L-Proline [cytosol]
   Genes: peg_1381 or peg_1537

8. Na+:proline symport (rxn05221)
   L-Proline [extracellular space] + Na+ [extracellular space] <-> L-Proline [cytosol] + Na+ [cytosol]
   Genes: peg_1618

9. L-proline transport in via proton symport (rxn05638)
   L-Proline [extracellular space] + H+ [extracellular space] <-> L-Proline [cytosol] + H+ [cytosol]
   Genes: peg_1381 or peg_1537

10. Orthophosphate-ABC transport (rxn05145), EC 3.6.3.27, 3.A.1.7.-, 7.3.2.1
   H2O [cytosol] + ATP [cytosol] + Phosphate [extracellular space] <-> 2 Phosphate [cytosol] + ADP [cytosol] + H+ [cytosol]
   Genes: peg_264 and peg_261 and peg_263

11. Manganese-ABC transport (rxn05149), EC 3.6.3.35, 3.A.1.15.-, 7.2.2.c
   H2O [cytosol] + ATP [cytosol] + Mn2+ [extracellular space] -> Phosphate [cytosol] + ADP [cytosol] + H+ [cytosol] + Mn2+ [cytosol]
   Genes: GAP

12. cytochrome oxidase bo3 (ubiquinol-8: 2.5 protons) (rxn10113)
   0.5 O2 [cytosol] + 2.5 H+ [cytosol] + Ubiquinol-8 [cytosol] -> H2O [cytosol] + 2.5 H+ [extracellular space] + Ubiquinone-8 [cytosol]
   Genes: peg_1220 or peg_33 or peg_739 or peg_32 or peg_1219

13. hydrogenase (ubiquinone-8: 2 protons) (rxn10118), EC 1.18.99.1
   H2 [cytosol] + Ubiquinone-8 [cytosol] + 2 H+ [cytosol] -> 2 H+ [extracellular space] + Ubiquinol-8 [cytosol]
   Genes: peg_1219

14. Lead (Pb+2) ABC transporter (rxn10344)
   H2O [cytosol] + ATP [cytosol] + Pb [cytosol] -> Pb [extracellular space] + Phosphate [cytosol] + ADP [cytosol] + H+ [cytosol]
   Genes: peg_57 or peg_61

15. Mercury (Hg+2) ABC transporter (rxn10343)
   H2O [cytosol] + ATP [cytosol] + Hg2+ [cytosol] -> Hg2+ [extracellular space] + Phosphate [cytosol] + ADP [cytosol] + H+ [cytosol]
   Genes: peg_57 or peg_61

16. NADH dehydrogenase (ubiquinone-8 & 3.5 protons) (rxn10122), EC 1.6.5.3
   NADH [cytosol] + Ubiquinone-8 [cytosol] + 4.5 H+ [cytosol] <-> NAD [cytosol] + 3.5 H+ [extracellular space] + Ubiquinol-8 [cytosol]
   Genes: peg_1550 and peg_1554 and peg_1553 and peg_1552 and peg_1547 and peg_1558 and peg_1546 and peg_1557 and peg_1556 and peg_1555 and peg_1549 and peg_1548 and peg_1559

17. Nitrate reductase (Menaquinol-8) (rxn10121)
   Menaquinol 8 [cytosol] + Nitrate [cytosol] + 2 H+ [cytosol] <-> Menaquinone 8 [cytosol] + Nitrite [cytosol] + H2O [cytosol] + 2 H+ [extracellular space]
   Genes: peg_946

18. Nitrate reductase (Ubiquinol-8) (rxn10120), EC 1.7.99.4
   Nitrate [cytosol] + 2 H+ [cytosol] + Ubiquinol-8 [cytosol] <-> Nitrite [cytosol] + H2O [cytosol] + 2 H+ [extracellular space] + Ubiquinone-8 [cytosol]
   Genes: peg_943 or peg_944 or peg_945 or peg_946

19. Fe3+-ABC transport (rxn05195), EC 3.6.3.30, 7.2.2.e
   H2O [cytosol] + ATP [cytosol] + fe3 [extracellular space] -> Phosphate [cytosol] + ADP [cytosol] + fe3 [cytosol] + H+ [cytosol]
   Genes: UNIVERSAL

20. magnesium transport via ABC system (rxn10571), EC 3.6.3.2, 7.2.2.m
   Mg [extracellular space] + H2O [cytosol] + ATP [cytosol] -> Mg [cytosol] + Phosphate [cytosol] + ADP [cytosol] + H+ [cytosol]
   Genes: UNIVERSAL

21. L-malate transport in via proton symport (rxn05605), EC 2.A.56.-.-
   H+ [extracellular space] + L-Malate [extracellular space] <-> L-Malate [cytosol] + H+ [cytosol]
   Genes: peg_1224

22. L-lactate reversible transport via proton symport (rxn05602)
   H+ [extracellular space] + L-Lactate [extracellular space] <-> H+ [cytosol] + L-Lactate [cytosol]
   Genes: peg_1214

23. NMN permease (rxn10181)
   Nicotinamide ribonucleotide [extracellular space] <-> Nicotinamide ribonucleotide [cytosol]
   Genes: GAP

24. L-methionine R-oxide transport via ABC system (rxn05614)
   L-methionine R-oxide [extracellular space] + H2O [cytosol] + ATP [cytosol] -> L-methionine R-oxide [cytosol] + Phosphate [cytosol] + ADP [cytosol] + H+ [cytosol]
   Genes: peg_954 or peg_955 or peg_956 or peg_18 or peg_952 or peg_953

25. magnesium transport in/out via permease (no H+) (rxn05616), EC 1.A.35.-.-
   Mg [extracellular space] -> Mg [cytosol]
   Genes: peg_152

26. L-methionine S-oxide transport via ABC system (rxn05613)
   H2O [cytosol] + ATP [cytosol] + L-Methionine S-oxide [extracellular space] -> L-Methionine S-oxide [cytosol] + Phosphate [cytosol] + ADP [cytosol] + H+ [cytosol]
   Genes: peg_954 or peg_955 or peg_956 or peg_18 or peg_952 or peg_953

27. Potassium ABC transporter (rxn10168), EC 3.6.3.10, 3.6.3.12, 7.2.2.d
   K+ [extracellular space] + H2O [cytosol] + ATP [cytosol] -> K+ [cytosol] + Phosphate [cytosol] + ADP [cytosol] + H+ [cytosol]
   Genes: peg_206 or peg_207 or peg_203 or peg_204 or peg_205

28. Ammonia transport via diffusion (rxn05466)
   NH3 [extracellular space] <-> NH3 [cytosol]
   Genes: peg_805 or peg_806

29. CO2 transport via diffusion (rxn05467)
   CO2 [extracellular space] <-> CO2 [cytosol]
   Genes: none (spontaneous)

30. O2 transport via diffusion (rxn05468)
   O2 [extracellular space] <-> O2 [cytosol]
   Genes: none (spontaneous)

31. L-Methionine ABC transport (rxn05219), EC 3.6.3.22
   H2O [cytosol] + ATP [cytosol] + L-Methionine [extracellular space] -> L-Methionine [cytosol] + Phosphate [cytosol] + ADP [cytosol] + H+ [cytosol]
   Genes: peg_954 or peg_955 or peg_956 or peg_18 or peg_952 or peg_953

32. Aspartate-H+ symport (rxn05217)
   H+ [extracellular space] + L-Aspartate [extracellular space] <-> L-Aspartate [cytosol] + H+ [cytosol]
   Genes: peg_1224

33. cytochrome oxidase bd (menaquinol-8: 2 protons) (rxn10806)
   Menaquinol 8 [cytosol] + 0.5 O2 [cytosol] + 2 H+ [cytosol] -> Menaquinone 8 [cytosol] + H2O [cytosol] + 2 H+ [extracellular space]
   Genes: peg_1220 or peg_33 or peg_739 or peg_32 or peg_1219

34. Urea transport via facilitate diffusion (rxn05667)
   Urea [extracellular space] <-> Urea [cytosol]
   Genes: none (spontaneous)

35. sulfate transport in via proton symport (rxn05651), EC 2.A.53.-.-
   H+ [extracellular space] + Sulfate [extracellular space] <-> Sulfate [cytosol] + H+ [cytosol]
   Genes: UNIVERSAL

36. succinate transporter in/out via proton symport (rxn05654), EC 2.A.56.-.-
   H+ [extracellular space] + Succinate [extracellular space] <-> Succinate [cytosol] + H+ [cytosol]
   Genes: peg_1224

37. Thiamine transport in via proton symport (rxn09657)
   H+ [extracellular space] + Thiamin [extracellular space] -> Thiamin [cytosol] + H+ [cytosol]
   Genes: GAP

38. 2-oxoglutarate transport in via proton symport (rxn05493), EC 2.A.1.6.-
   2-Oxoglutarate [extracellular space] + H+ [extracellular space] <-> 2-Oxoglutarate [cytosol] + H+ [cytosol]
   Genes: peg_1506

39. cobalt transport in/out via permease (no H+) (rxn10474)
   Co2+ [extracellular space] -> Co2+ [cytosol]
   Genes: peg_152

40. chlorideion transport out via diffusion (rxn10473)
   Cl- [extracellular space] <-> Cl- [cytosol]
   Genes: UNIVERSAL

41. calcium transport via ABC system (rxn10447), EC 3.6.3.-
   H2O [cytosol] + ATP [cytosol] + Ca2+ [extracellular space] -> Ca2+ [cytosol] + Phosphate [cytosol] + ADP [cytosol] + H+ [cytosol]
   Genes: GAP

42. L-asparagine transport in via proton symport (rxn05508)
   H+ [extracellular space] + L-Asparagine [extracellular space] <-> L-Asparagine [cytosol] + H+ [cytosol]
   Genes: peg_1224

43. fumarate transport in/out via proton symport (rxn05561), EC 2.A.56.-.-
   H+ [extracellular space] + Fumarate [extracellular space] <-> Fumarate [cytosol] + H+ [cytosol]
   Genes: peg_1224

44. D-galactose transport in via proton symport (rxn05566)
   H+ [extracellular space] + Galactose [extracellular space] <-> Galactose [cytosol] + H+ [cytosol]
   Genes: peg_790

45. PIt6 (rxn05312), EC 2.A.20.-.-
   Phosphate [cytosol] + H+ [cytosol] -> H+ [extracellular space] + Phosphate [extracellular space]
   Genes: peg_24

46. H2Ot5 (rxn05319)
   H2O [cytosol] -> H2O [extracellular space]
   Genes: none (spontaneous)

47. PIt8 (rxn05313), EC 2.A.58.-.-
   3 Na+ [extracellular space] + Phosphate [extracellular space] <-> Phosphate [cytosol] + 3 Na+ [cytosol]
   Genes: peg_510 and peg_511 and peg_512

48. iron (II) transport via ABC system (rxn05555)
   H2O [cytosol] + ATP [cytosol] + Fe2+ [extracellular space] -> Phosphate [cytosol] + ADP [cytosol] + Fe2+ [cytosol] + H+ [cytosol]
   Genes: peg_376 or peg_377

49. cadmium transport out via ABC system (rxn05516), EC 3.6.3.3, 3.6.3.46, 3.A.3.-.-
   Cd2+ [cytosol] + H2O [cytosol] + ATP [cytosol] -> Phosphate [cytosol] + ADP [cytosol] + H+ [cytosol] + Cd2+ [extracellular space]
   Genes: peg_57 or peg_61

50. cadminum transport out via antiport (rxn05517)
   K+ [extracellular space] + Cd2+ [cytosol] + H+ [extracellular space] <-> K+ [cytosol] + H+ [cytosol] + Cd2+ [extracellular space]
   Genes: peg_55

51. SERt2 (rxn05307), EC 2.A.42.-.-
   L-Serine [extracellular space] + H+ [extracellular space] <-> L-Serine [cytosol] + H+ [cytosol]
   Genes: peg_1500

52. Zinc-ABC transport (rxn05150), EC 3.A.1.15.-, 7.2.2.s
   H2O [cytosol] + ATP [cytosol] + Zn2+ [extracellular space] -> Zn2+ [cytosol] + Phosphate [cytosol] + ADP [cytosol] + H+ [cytosol]
   Genes: peg_1279 and peg_1278 and peg_1280

53. ZN2t4 (rxn05315)
   Zn2+ [cytosol] + K+ [extracellular space] + H+ [extracellular space] <-> K+ [cytosol] + Zn2+ [extracellular space] + H+ [cytosol]
   Genes: peg_55

54. Copper transport via ABC system (rxn10481)
   H2O [cytosol] + ATP [cytosol] + Cu2+ [extracellular space] -> Phosphate [cytosol] + Cu2+ [cytosol] + ADP [cytosol] + H+ [cytosol]
   Genes: peg_57 or peg_61

55. Copper export via ATPase (rxn05528), EC 3.6.3.-, 3.6.3.4, 3.A.3.-.-
   H2O [cytosol] + ATP [cytosol] + Cu2+ [cytosol] -> Cu2+ [extracellular space] + Phosphate [cytosol] + ADP [cytosol] + H+ [cytosol]
   Genes: peg_57 or peg_61